De Novo Triacylglycerol Biosynthesis TG(8:0/i-19:0/i-21:0) (SMP0106647, PW107688)

Organism: Rattus norvegicus
Category: Metabolic

Summary:
A triglyceride (TG, triacylglycerol, TAG, or triacylglyceride) is an ester derived from glycerol and three fatty acids. Triglycerides are the main constituents of body fat in humans and other animals, as well as vegetable fat. They are also present in the blood to enable the bidirectional transference of adipose fat and blood glucose from the liver, and are a major component of human skin oils (Wikipedia). De novo biosynthesis of triglycerides is also known as the phosphatidic acid pathway, and it is mainly associated with the liver and adipose tissue. All membrane-localized enzymes are coloured dark green in the image. First, dihydroxyacetone phosphate (or glycerone phosphate) from glycolysis is used by the cytosolic enzyme glycerol-3-phosphate dehydrogenase [NAD(+)] to synthesize sn-glycerol 3-phosphate. Second, the mitochondrial outer membrane enzyme glycerol-3-phosphate acyltransferase esterifies an acyl-group to the sn-1 position of sn-glycerol 3-phosphate to form 1-acyl-sn-glycerol 3-phosphate (lysophosphatidic acid or LPA). The next three steps are localized to the endoplasmic reticulum membrane. The enzyme 1-acyl-sn-glycerol-3-phosphate acyltransferase converts LPA into phosphatidic acid (1,2-diacyl-sn-glycerol 3-phosphate) by esterifying an acyl-group to the sn-2 position of the glycerol backbone. Next, magnesium-dependent phosphatidate phosphatase catalyzes the conversion of phosphatidic acid into diacylglycerol. Last, the enzyme diacylglycerol O-acyltransferase synthesizes triacylglycerol from diacylglycerol and a fatty acyl-CoA.

Steps:
1. NADH + Dihydroxyacetone phosphate + Hydrogen Ion => NAD + Glycerol 3-phosphate; catalyst: Glycerol-3-phosphate dehydrogenase [NAD(+)], cytoplasmic (Gpd1l)
2. Octanoyl-CoA + Glycerol 3-phosphate => Coenzyme A + LPA(8:0/0:0); catalyst: Glycerol-3-phosphate acyltransferase 2, mitochondrial (Gpat2)
3. Transport: LPA(8:0/0:0) [Mitochondrial Outer Membrane] => LPA(8:0/0:0) [Endoplasmic Reticulum Membrane]
4. LPA(8:0/0:0) + Isononadecanoyl-CoA => Coenzyme A + PA(8:0/i-19:0); catalyst: 1-acylglycerol-3-phosphate O-acyltransferase 1
5. Water + PA(8:0/i-19:0) => DG(8:0/i-19:0/0:0) + Phosphate; catalyst: Lipin 2
6. Isoheneicosanoyl-CoA + DG(8:0/i-19:0/0:0) => Coenzyme A + TG(8:0/i-19:0/i-21:0); catalyst: Diacylglycerol O-acyltransferase (Dgat1)

Linked pathways:
Glycolysis via Dihydroxyacetone phosphate

Proteins:
Glycerol-3-phosphate dehydrogenase [NAD(+)] (Gpd1l, D3ZAP9); Glycerol-3-phosphate acyltransferase 2, mitochondrial (Gpat2, D3ZI76); 1-acylglycerol-3-phosphate O-acyltransferase 1; Lipin 2; Diacylglycerol O-acyltransferase 1 (Dgat1, Q9ERM3)

Metabolites:
Coenzyme A; DG(8:0/i-19:0/0:0); Dihydroxyacetone phosphate; Glycerol 3-phosphate; Hydrogen Ion; Isoheneicosanoyl-CoA; Isononadecanoyl-CoA; LPA(8:0/0:0); NAD; NADH; Octanoyl-CoA; PA(8:0/i-19:0); Phosphate; TG(8:0/i-19:0/i-21:0); Water